One subsystem of reducedModel-iJO-EX_glc(e)-anaerobic (zakandrewking/optSwap), a genome-scale metabolic model of Escherichia coli str. K-12 substr. MG1655: 81 reactions and 61 genes.

- 2 Aerobactin + FADH2 => 2 aerobactin minus Fe3 + FAD + 2 Fe2+ + 2 H+ in the cytosol. aerobactin reductase, no gene assigned.
- aerobactin minus Fe3 [cytosol] + H+ [periplasm] => H+ [cytosol] + aerobactin minus Fe3 [periplasm]. aerobactin secretion (to periplasm), no gene assigned.
- Fe2+ [cytosol] + H+ [periplasm] => H+ [cytosol] + Fe2+ [periplasm]. iron (Fe+2) transport out via proton antiport (periplasm), encoded by fieF.
- ATP [cytosol] + H2O [cytosol] + Fe2+ [periplasm] => ADP [cytosol] + Fe2+ [cytosol] + H+ [cytosol] + Phosphate [cytosol]. iron (II) transport via ABC system (periplasm), encoded by feoB.
- Fe2+ [periplasm] + H+ [periplasm] => Fe2+ [cytosol] + H+ [cytosol]. iron (II) transport in via proton symport (periplasm), encoded by mntH.
- Fe2+ [periplasm] => Fe2+ [cytosol]. iron (+2) transport in via permease (no H+), encoded by zupT.
- 2 Aerobactin + Reduced FMN => 2 aerobactin minus Fe3 + 2 Fe2+ + FMN + 2 H+ in the cytosol. aerobactin reductase, no gene assigned.
- 2 Aerobactin + Reduced riboflavin => 2 aerobactin minus Fe3 + 2 Fe2+ + 2 H+ + Riboflavin in the cytosol. aerobactin reductase, no gene assigned.
- aerobactin minus Fe3 + Fe3+ => Aerobactin in the extracellular space. aerobactin Fe-loading reaction (spontaneous), spontaneous (no gene).
- H+ [cytosol] + 2 Chloride [periplasm] => 2 Chloride [cytosol] + H+ [periplasm]. chloride transport out via proton antiport (2:1) (periplasm), encoded by clcA or clcB.
- 2 coprogen + FADH2 => 2 coprogen unloaded (no Fe(III)) + FAD + 2 Fe2+ + 2 H+ in the cytosol. coprogen(Fe(III)) reductase, no gene assigned.
- coprogen unloaded (no Fe(III)) [cytosol] + H+ [periplasm] => H+ [cytosol] + coprogen unloaded (no Fe(III)) [periplasm]. coprogen unloaded secretion, no gene assigned.
- coprogen unloaded (no Fe(III)) [periplasm] + H+ [periplasm] => H+ [cytosol] + coprogen unloaded (no Fe(III)) [extracellular space]. coprogen unloaded secretion (extracellular), no gene assigned.
- coprogen unloaded (no Fe(III)) + Fe3+ => coprogen in the extracellular space. coprogen Fe-loading reaction (spontaneaous), spontaneous (no gene).
- 2 coprogen + Reduced FMN => 2 coprogen unloaded (no Fe(III)) + 2 Fe2+ + FMN + 2 H+ in the cytosol. coprogen(Fe(III)) reductase, no gene assigned.
- 2 coprogen + Reduced riboflavin => 2 coprogen unloaded (no Fe(III)) + 2 Fe2+ + 2 H+ + Riboflavin in the cytosol. coprogen(Fe(III)) reductase, no gene assigned.
- ATP [cytosol] + H2O [cytosol] + Fe(III)hydroxamate [periplasm] => ADP [cytosol] + Fe(III)hydroxamate [cytosol] + H+ [cytosol] + Phosphate [cytosol]. ferric-dicitrate transport via ABC system (periplasm), encoded by fhuB and fhuC and fhuD.
- FADH2 + 2 Fe(III)hydroxamate => FAD + 2 Fe2+ + 2 Fe(III)hydoxamate, unloaded + 2 H+ in the cytosol. Fe(III)hydroxamate reductase, no gene assigned.
- Fe(III)hydoxamate, unloaded [cytosol] + H+ [periplasm] => H+ [cytosol] + Fe(III)hydoxamate, unloaded [periplasm]. Fe(III)hydroxamate unloaded secretion, no gene assigned.
- Fe(III)hydoxamate, unloaded [periplasm] + H+ [periplasm] => H+ [cytosol] + Fe(III)hydoxamate, unloaded [extracellular space]. Fe(III)hydroxamate unloaded secretion (extracellular), no gene assigned.
- Fe3+ + Fe(III)hydoxamate, unloaded => Fe(III)hydroxamate in the extracellular space. Fe(III) hydroxamate Fe-loading reaction (spontaneaous), spontaneous (no gene).
- 2 Fe(III)hydroxamate + Reduced FMN => 2 Fe2+ + 2 Fe(III)hydoxamate, unloaded + FMN + 2 H+ in the cytosol. Fe(III)hydroxamate reductase, no gene assigned.
- 2 Fe(III)hydroxamate + Reduced riboflavin => 2 Fe2+ + 2 Fe(III)hydoxamate, unloaded + 2 H+ + Riboflavin in the cytosol. Fe(III)hydroxamate reductase, no gene assigned.
- ATP [cytosol] + H2O [cytosol] + Fe3+ [periplasm] => ADP [cytosol] + Fe3+ [cytosol] + H+ [cytosol] + Phosphate [cytosol]. iron (III) transport via ABC system (periplasm to cytoplasm) (EC 3.6.3.30), no gene assigned.
- ATP [cytosol] + H2O [cytosol] + Ferrichrome [periplasm] => ADP [cytosol] + Ferrichrome [cytosol] + H+ [cytosol] + Phosphate [cytosol]. ferrichrome transport via ABC system (periplasm) (EC 3.6.3.34), encoded by fhuB and fhuC and fhuD.
- FADH2 + 2 Ferrichrome => FAD + 2 Fe2+ + 2 Ferrichrome minus Fe(III) + 2 H+ in the cytosol. Ferrichrome reductase, no gene assigned.
- Ferrichrome minus Fe(III) [cytosol] + H+ [periplasm] => H+ [cytosol] + Ferrichrome minus Fe(III) [periplasm]. ferrichrome (minus Fe) secretion (to periplasm), no gene assigned.
- Ferrichrome minus Fe(III) [periplasm] + H+ [periplasm] => H+ [cytosol] + Ferrichrome minus Fe(III) [extracellular space]. ferrichrome (minus Fe) secretion (to extracellular), no gene assigned.
- Fe3+ + Ferrichrome minus Fe(III) => Ferrichrome in the extracellular space. ferrichrome Fe(III)-loading reaction (spontaneous), spontaneous (no gene).
- 2 Ferrichrome + Reduced FMN => 2 Fe2+ + 2 Ferrichrome minus Fe(III) + FMN + 2 H+ in the cytosol. Ferrichrome reductase, no gene assigned.
- 2 Ferrichrome + Reduced riboflavin => 2 Fe2+ + 2 Ferrichrome minus Fe(III) + 2 H+ + Riboflavin in the cytosol. Ferrichrome reductase, no gene assigned.
- ATP [cytosol] + H2O [cytosol] + Fe-enterobactin [periplasm] => ADP [cytosol] + Fe-enterobactin [cytosol] + H+ [cytosol] + Phosphate [cytosol]. Fe-enterobactin transport via ABC system (periplasm) (EC 3.6.3.34), encoded by fepB and fepC and fepD and fepG.
- Fe-enterobactin + 3 H2O => 3 2,3-dihydroxybenzoylserine + Fe3+ + 3 H+ in the cytosol. Enterochelin Esterase (Fe containing), encoded by fes.
- FADH2 + 2 Fe-enterobactin => 2 Enterochelin + FAD + 2 Fe2+ + 2 H+ in the cytosol. Fe-enterobactin reduction (Fe(III)-unloading), no gene assigned.
- Enterochelin + 3 H2O => 3 2,3-dihydroxybenzoylserine + 3 H+ in the cytosol. Enterochelin Esterase (EC 3.1.1), encoded by fes.
- 2 Fe-enterobactin + Reduced FMN => 2 Enterochelin + 2 Fe2+ + FMN + 2 H+ in the cytosol. Fe-enterobactin reduction (Fe(III)-unloading), no gene assigned.
- 2 Fe-enterobactin + Reduced riboflavin => 2 Enterochelin + 2 Fe2+ + 2 H+ + Riboflavin in the cytosol. Fe-enterobactin reduction (Fe(III)-unloading), no gene assigned.
- Enterochelin [periplasm] + H+ [periplasm] => H+ [cytosol] + Enterochelin [extracellular space]. enterochelin transport (secretion periplasm), encoded by tolC.
- Enterochelin + Fe3+ => Fe-enterobactin in the extracellular space. enterobactin Fe(III) binding (spontaneous), spontaneous (no gene).
- ATP [cytosol] + H2O [cytosol] + ferroxamine [periplasm] => ADP [cytosol] + ferroxamine [cytosol] + H+ [cytosol] + Phosphate [cytosol]. ferroxamine transport via ABC system (periplasm), encoded by fhuB and fhuC and fhuD.
- FADH2 + 2 ferroxamine => FAD + 2 Fe2+ + 2 ferroxamine minus Fe(3) + 2 H+ in the cytosol. ferroxamine reductase, encoded by fhuF.
- ferroxamine minus Fe(3) [cytosol] + H+ [periplasm] => H+ [cytosol] + ferroxamine minus Fe(3) [periplasm]. ferroxamine (minus Fe3) secretion (to periplasm), no gene assigned.
- ferroxamine minus Fe(3) [periplasm] + H+ [periplasm] => H+ [cytosol] + ferroxamine minus Fe(3) [extracellular space]. ferroxamine (minus Fe3) secretion (to extracellular), no gene assigned.
- Fe3+ + ferroxamine minus Fe(3) => ferroxamine in the extracellular space. ferroxamine Fe3-loading reaction (spontaneous), spontaneous (no gene).
- 2 ferroxamine + Reduced FMN => 2 Fe2+ + 2 ferroxamine minus Fe(3) + FMN + 2 H+ in the cytosol. ferroxamine reductase, encoded by fhuF.
- 2 ferroxamine + Reduced riboflavin => 2 Fe2+ + 2 ferroxamine minus Fe(3) + 2 H+ + Riboflavin in the cytosol. ferroxamine reductase, encoded by fhuF.
- 2 H+ [cytosol] + magnesium [periplasm] <=> magnesium [cytosol] + 2 H+ [periplasm]. magnesium (Mg+2) transport in/out via proton antiport (periplasm), no gene assigned.
- magnesium [periplasm] => magnesium [cytosol]. magnesium (+2) transport in via diffusion, encoded by corA.
- ATP [cytosol] + H2O [cytosol] + magnesium [periplasm] => ADP [cytosol] + H+ [cytosol] + magnesium [cytosol] + Phosphate [cytosol]. Magnesium (Mg+2) ABC transporter (ubtake, periplasm) (EC 3.6.3.2), encoded by mgtA.
- ATP [cytosol] + H2O [cytosol] + Molybdate [periplasm] => ADP [cytosol] + H+ [cytosol] + Molybdate [cytosol] + Phosphate [cytosol]. molybdate transport via ABC system (periplasm) (EC 3.6.3.29), encoded by (modA and modB and modC) or (cysA and cysU and cysW and sbp) or (cysA and cysP and cysU and cysW).
- 2 Sodium [cytosol] + 3 H+ [periplasm] => 3 H+ [cytosol] + 2 Sodium [periplasm]. sodium proton antiporter (H:NA is 1.5) (periplasm), encoded by nhaB.
- Sodium [cytosol] + 2 H+ [periplasm] => 2 H+ [cytosol] + Sodium [periplasm]. sodium proton antiporter (H:NA is 2) (periplasm), encoded by nhaA.
- Sodium [cytosol] + H+ [periplasm] => H+ [cytosol] + Sodium [periplasm]. sodium transport out via proton antiport (cytoplasm to periplasm), encoded by mdfA or chaA.
- Ammonium [periplasm] => Ammonium [cytosol]. ammonia reversible transport (periplasm), encoded by amtB (can also be spontaneous).
- H+ [periplasm] + Phosphate [periplasm] <=> H+ [cytosol] + Phosphate [cytosol]. phosphate reversible transport via symport (periplasm), encoded by pitB or pitA.
- ATP [cytosol] + H2O [cytosol] + Phosphate [periplasm] => ADP [cytosol] + H+ [cytosol] + 2 Phosphate [cytosol]. phosphate transport via ABC system (uptake, periplasm) (EC 3.6.3.27), encoded by pstA and pstB and pstC and pstS.
- H+ [periplasm] + Sulfate [periplasm] => H+ [cytosol] + Sulfate [cytosol]. sulfate transport in via proton symport (periplasm to cytoplasm), encoded by dauA.
- ATP [cytosol] + H2O [cytosol] + Sulfate [periplasm] => ADP [cytosol] + H+ [cytosol] + Phosphate [cytosol] + Sulfate [cytosol]. sulfate transport via ABC system (periplasm) (EC 3.6.3.25), encoded by (cysA and cysP and cysU and cysW) or (modA and modB and modC) or (cysA and cysU and cysW and sbp).
- Calcium [cytosol] + H+ [periplasm] => H+ [cytosol] + Calcium [periplasm]. calcium (Ca+2) transport out via proton antiport (periplasm), encoded by chaA.
- Sodium [cytosol] + Calcium [periplasm] => Calcium [cytosol] + Sodium [periplasm]. calcium / sodium antiporter (1:1), encoded by yrbG.
- ATP [cytosol] + Cadmium [cytosol] + H2O [cytosol] => ADP [cytosol] + H+ [cytosol] + Phosphate [cytosol] + Cadmium [periplasm]. Cadmium (Cd+2) ABC transporter (periplasm) (EC 3.6.3.3, 3.6.3.46), encoded by zntA.
- Cadmium [periplasm] => Cadmium [cytosol]. cadmium (+2) transport in via permease (no H+), encoded by zupT.
- Cadmium [cytosol] + H+ [periplasm] => H+ [cytosol] + Cadmium [periplasm]. cadmium (Cd+2) transport out via proton antiport (periplasm), encoded by fieF or zitB.
- ATP [cytosol] + Co2+ [cytosol] + H2O [cytosol] => ADP [cytosol] + H+ [cytosol] + Phosphate [cytosol] + Co2+ [periplasm]. Cobalt (Co+2) ABC transporter (periplasm), encoded by zntA.
- Co2+ [periplasm] => Co2+ [cytosol]. cobalt transport in via permease (no H+), encoded by zupT or corA.
- Co2+ [cytosol] + H+ [periplasm] => H+ [cytosol] + Co2+ [periplasm]. cobalt (Co+2) transport out via proton antiport (periplasm), encoded by zitB or fieF.
- ATP [cytosol] + Cu2+ [cytosol] + H2O [cytosol] => ADP [cytosol] + H+ [cytosol] + Phosphate [cytosol] + Cu2+ [periplasm]. Copper (Cu+2) ABC transporter (periplasm) (EC 3.6.3, 3.6.3.4), encoded by zntA.
- Cu2+ [periplasm] => Cu2+ [cytosol]. copper transport in via permease (no H+), encoded by zupT.
- ATP [cytosol] + H2O [cytosol] + potassium [periplasm] => ADP [cytosol] + H+ [cytosol] + potassium [cytosol] + Phosphate [cytosol]. Potassium ABC transporter (periplasm) (EC 3.6.3.10, 3.6.3.12), encoded by (kdpA and kdpB and kdpC) or (kdpA and kdpB and kdpC and kdpF).
- potassium [cytosol] + H+ [periplasm] => H+ [cytosol] + potassium [periplasm]. potassium transport out via proton antiport (periplasm), encoded by chaA or mdfA or kefB or kefC.
- H+ [periplasm] + potassium [periplasm] => H+ [cytosol] + potassium [cytosol]. potassium transport in via proton symport (periplasm), encoded by (sapD and trkA and trkH) or kch or (sapD and trkA and trkG) or kup.
- Mn2+ [cytosol] + H+ [periplasm] => H+ [cytosol] + Mn2+ [periplasm]. manganese (Mn+2) transport out via proton antiport (periplasm), encoded by fieF or zitB.
- Mn2+ [periplasm] => Mn2+ [cytosol]. manganese transport in via permease (no H+), encoded by zupT.
- ATP [cytosol] + H2O [cytosol] + nickel [cytosol] => ADP [cytosol] + H+ [cytosol] + Phosphate [cytosol] + nickel [periplasm]. Nickle (Ni+2) ABC transporter (periplasm) (EC 3.6.3.24), encoded by zntA.
- nickel [periplasm] => nickel [cytosol]. nickel (+2) transport in via permease (no H+), encoded by corA.
- nickel [cytosol] + H+ [periplasm] => H+ [cytosol] + nickel [periplasm]. nickle (Ni+2) transport out via proton antiport (periplasm), encoded by fieF or zitB.
- ATP [cytosol] + H2O [cytosol] + nickel [periplasm] => ADP [cytosol] + H+ [cytosol] + nickel [cytosol] + Phosphate [cytosol]. nickel transport via ABC system (uptake, periplasm) (EC 3.6.3.24), encoded by (nikA and nikB and nikC and nikD and nikE) or mgtA.
- ATP [cytosol] + H2O [cytosol] + Zinc [cytosol] => ADP [cytosol] + H+ [cytosol] + Phosphate [cytosol] + Zinc [periplasm]. Zinc (Zn+2) ABC transporter, efflux (periplasm) (EC 3.6.3.5), encoded by zntA.
- Zinc [periplasm] => Zinc [cytosol]. zinc transport in via permease (no H+), encoded by zupT.
- Zinc [cytosol] + H+ [periplasm] => H+ [cytosol] + Zinc [periplasm]. zinc (Zn+2) transport out via proton antiport (periplasm), encoded by fieF or zitB.
- ATP [cytosol] + H2O [cytosol] + Zinc [periplasm] => ADP [cytosol] + H+ [cytosol] + Phosphate [cytosol] + Zinc [cytosol]. zinc (Zn+2) transport via ABC system (periplasm) (EC 3.6.3.5), encoded by znuA and znuB and znuC.

Subsystem: Inorganic Ion Transport and Metabolism